One subsystem of Andres (Talon-Jost/SynCom), a genome-scale metabolic model of an organism or community that the file does not name: 6 reactions and 6 genes.

1. L-phenylalanine ammonia-lyase (trans-cinnamate-forming), EC 4.3.1.23, 4.3.1.25
   L-Phenylalanine => NH3 + (E)-Cinnamate  (cytosol)
   Genes: gnl_DSMZ_unitig_0_quiver_consensus_2948280_2949755 or gnl_DSMZ_unitig_0_quiver_consensus_482733_484262 or gnl_DSMZ_unitig_0_quiver_consensus_556848_555454
   KEGG R00697; MetaNetX MNXR106649

2. S-Adenosyl-L-methionine:caffeoyl-CoA 3-O-methyltransferase, EC 2.1.1.104
   S-Adenosyl-L-methionine + Caffeoyl-CoA <=> H+ + S-Adenosyl-homocysteine + Feruloyl-CoA  (cytosol)
   Genes: gnl_DSMZ_unitig_0_quiver_consensus_5098883_5098227
   KEGG R01942; MetaNetX MNXR107243

3. S-adenosyl-L-methionine:caffeoyl-CoA 3-O-methyltransferase, EC 2.1.1.104
   S-Adenosyl-L-methionine + 5-Hydroxyferuloyl-CoA <=> 2 H+ + S-Adenosyl-homocysteine + Sinapoyl-CoA  (cytosol)
   Genes: gnl_DSMZ_unitig_0_quiver_consensus_5098883_5098227
   KEGG R06578; MetaNetX MNXR110365

4. Ferulate:CoA ligase (AMP-forming), EC 6.2.1.34
   ATP + CoA + Ferulate => PPi + H+ + AMP + Feruloyl-CoA  (cytosol)
   Genes: gnl_DSMZ_unitig_0_quiver_consensus_2866442_2868511
   KEGG R02194; MetaNetX MNXR99582

5. trans-5-O-(4-coumaroyl)-D-quinate,NADPH:oxygen oxidoreductase (3'-hydorxylating), EC 1.14.14.96, 1.14.13.36
   H+ + O2 + NADPH + p-Coumaroyl quinic acid => H2O + NADP + Chlorogenate  (cytosol)
   Genes: gnl_DSMZ_unitig_0_quiver_consensus_3911300_3912853
   KEGG R04342; MetaNetX MNXR108825

6. trans-5-O-(4-coumaroyl)-D-shikimate,NADPH:oxygen oxidoreductase (3'-hydorxylating), EC 1.14.14.96, 1.14.13.36
   H+ + O2 + NADPH + 4-Coumaroylshikimate => H2O + NADP + 5-O-Caffeoylshikimic acid  (cytosol)
   Genes: gnl_DSMZ_unitig_0_quiver_consensus_3911300_3912853
   KEGG R06582; MetaNetX MNXR110368

Subsystem: avenanthramide biosynthesis